A KEGG organism pathway
Organism: Chryseobacterium sp. StRB126 (Prokaryotes > Bacteria > Bacteroidota > Chryseobacterium) (part 1 of 2)
Projected from a reference pathway through KEGG orthologs, so not all of it need apply to this organism.

## Reaction sequence 1
(1) Pyruvate <=> (S)-2-Acetolactate. (S)-2-Acetolactate + CO2 <=> 2 Pyruvate (R00226, EC 2.2.1.6). Catalysed by acetolactate synthase I/II/III large subunit: CHSO_1541; acetolactate synthase I/III small subunit: CHSO_1542.
(2) (S)-2-Acetolactate <=> 3-Hydroxy-3-methyl-2-oxobutanoic acid (R05071, EC 1.1.1.86). Catalysed by ketol-acid reductoisomerase: ilv-2 (CHSO_1543).
(3) 3-Hydroxy-3-methyl-2-oxobutanoic acid <=> (R)-2,3-Dihydroxy-3-methylbutanoate. (R)-2,3-Dihydroxy-3-methylbutanoate + NADP+ <=> 3-Hydroxy-3-methyl-2-oxobutanoic acid + NADPH + H+ (R04440, EC 1.1.1.86). Catalysed by ketol-acid reductoisomerase: ilv-2.
  Alternative to steps 2-3: (S)-2-Acetolactate => (R)-2,3-Dihydroxy-3-methylbutanoate. (R)-2,3-Dihydroxy-3-methylbutanoate + NADP+ <=> (S)-2-Acetolactate + NADPH + H+ (R04439, EC 1.1.1.86). Catalysed by ketol-acid reductoisomerase: ilv-2.
(4) (R)-2,3-Dihydroxy-3-methylbutanoate <=> 3-Methyl-2-oxobutanoic acid. (R)-2,3-Dihydroxy-3-methylbutanoate <=> 3-Methyl-2-oxobutanoic acid + H2O (R04441, EC 4.2.1.9). Catalysed by dihydroxy-acid dehydratase: ilvD (CHSO_1540).
(5) 3-Methyl-2-oxobutanoic acid <=> L-Valine. L-Valine + 2-Oxoglutarate <=> 3-Methyl-2-oxobutanoic acid + L-Glutamate (R01214, EC 2.6.1.42). Catalysed by branched-chain amino acid aminotransferase: ilvE2 (CHSO_1539), CHSO_2242.
(6) New starting compound: 2-Oxobutanoate <=> (S)-2-Aceto-2-hydroxybutanoate. Pyruvate + 2-Oxobutanoate <=> (S)-2-Aceto-2-hydroxybutanoate + CO2 (R08648, EC 2.2.1.6). Catalysed by acetolactate synthase I/II/III large subunit: CHSO_1541; acetolactate synthase I/III small subunit: CHSO_1542.
(7) (S)-2-Aceto-2-hydroxybutanoate <=> (R)-3-Hydroxy-3-methyl-2-oxopentanoate (R05069, EC 1.1.1.86). Catalysed by ketol-acid reductoisomerase: ilv-2.
(8) (R)-3-Hydroxy-3-methyl-2-oxopentanoate <=> (R)-2,3-Dihydroxy-3-methylpentanoate. (R)-2,3-Dihydroxy-3-methylpentanoate + NADP+ <=> (R)-3-Hydroxy-3-methyl-2-oxopentanoate + NADPH + H+ (R05068, EC 1.1.1.86). Catalysed by ketol-acid reductoisomerase: ilv-2.
(9) (R)-2,3-Dihydroxy-3-methylpentanoate <=> (S)-3-Methyl-2-oxopentanoic acid. (R)-2,3-Dihydroxy-3-methylpentanoate <=> (S)-3-Methyl-2-oxopentanoic acid + H2O (R05070, EC 4.2.1.9). Catalysed by dihydroxy-acid dehydratase: ilvD.
(10) (S)-3-Methyl-2-oxopentanoic acid <=> L-Isoleucine. L-Isoleucine + 2-Oxoglutarate <=> (S)-3-Methyl-2-oxopentanoic acid + L-Glutamate (R02199, EC 2.6.1.42). Catalysed by branched-chain amino acid aminotransferase: ilvE2, CHSO_2242.

## Reaction sequence 2
(1) 5-Phospho-alpha-D-ribose 1-diphosphate <=> 1-(5-Phospho-D-ribosyl)-ATP. 1-(5-Phospho-D-ribosyl)-ATP + Diphosphate <=> ATP + 5-Phospho-alpha-D-ribose 1-diphosphate (R01071, EC 2.4.2.17). Catalysed by ATP phosphoribosyltransferase: hisG (CHSO_2471).
(2) 1-(5-Phospho-D-ribosyl)-ATP <=> Phosphoribosyl-AMP. 1-(5-Phospho-D-ribosyl)-ATP + H2O <=> Phosphoribosyl-AMP + Diphosphate (R04035, EC 3.6.1.31). Catalysed by phosphoribosyl-AMP cyclohydrolase / phosphoribosyl-ATP pyrophosphohydrolase: hisI (CHSO_2478).
(3) Phosphoribosyl-AMP <=> 5-(5-Phospho-D-ribosylaminoformimino)-1-(5-phosphoribosyl)-imidazole-4-carboxamide. Phosphoribosyl-AMP + H2O <=> 5-(5-Phospho-D-ribosylaminoformimino)-1-(5-phosphoribosyl)-imidazole-4-carboxamide (R04037, EC 3.5.4.19). Catalysed by phosphoribosyl-AMP cyclohydrolase / phosphoribosyl-ATP pyrophosphohydrolase: hisI.
(4) 5-(5-Phospho-D-ribosylaminoformimino)-1-(5-phosphoribosyl)-imidazole-4-carboxamide <=> N-(5'-Phospho-D-1'-ribulosylformimino)-5-amino-1-(5''-phospho-D-ribosyl)-4-imidazolecarboxamide (R04640, EC 5.3.1.16). Catalysed by phosphoribosylformimino-5-aminoimidazole carboxamide ribotide isomerase: hisA2 (CHSO_2476).
(5) N-(5'-Phospho-D-1'-ribulosylformimino)-5-amino-1-(5''-phospho-D-ribosyl)-4-imidazolecarboxamide <=> D-erythro-1-(Imidazol-4-yl)glycerol 3-phosphate. N-(5'-Phospho-D-1'-ribulosylformimino)-5-amino-1-(5''-phospho-D-ribosyl)-4-imidazolecarboxamide + L-Glutamine <=> D-erythro-1-(Imidazol-4-yl)glycerol 3-phosphate + 1-(5'-Phosphoribosyl)-5-amino-4-imidazolecarboxamide + L-Glutamate (R04558, EC 4.3.2.10). Catalysed by imidazole glycerol-phosphate synthase subunit HisF: hisA (CHSO_2477); imidazole glycerol-phosphate synthase subunit HisH: hisH2 (CHSO_2475).
(6) D-erythro-1-(Imidazol-4-yl)glycerol 3-phosphate <=> 3-(Imidazol-4-yl)-2-oxopropyl phosphate. D-erythro-1-(Imidazol-4-yl)glycerol 3-phosphate <=> 3-(Imidazol-4-yl)-2-oxopropyl phosphate + H2O (R03457, EC 4.2.1.19). Catalysed by imidazoleglycerol-phosphate dehydratase / histidinol-phosphatase: hisB (CHSO_2474).
(7) 3-(Imidazol-4-yl)-2-oxopropyl phosphate <=> L-Histidinol phosphate. L-Histidinol phosphate + 2-Oxoglutarate <=> 3-(Imidazol-4-yl)-2-oxopropyl phosphate + L-Glutamate (R03243, EC 2.6.1.9). Catalysed by histidinol-phosphate aminotransferase: hisC (CHSO_2473).
(8) L-Histidinol phosphate <=> L-Histidinol. L-Histidinol phosphate + H2O <=> L-Histidinol + Orthophosphate (R03013, EC 3.1.3.15). Catalysed by imidazoleglycerol-phosphate dehydratase / histidinol-phosphatase: hisB.
(9) L-Histidinol <=> L-Histidinal. L-Histidinol + NAD+ <=> L-Histidinal + NADH + H+ (R03012, EC 1.1.1.23). Catalysed by histidinol dehydrogenase: hisD (CHSO_2472).
(10) L-Histidinal <=> L-Histidine. L-Histidinal + H2O + NAD+ <=> L-Histidine + NADH + H+ (R01163, EC 1.1.1.23). Catalysed by histidinol dehydrogenase: hisD.

## Reaction sequence 3
(1) Chorismate <=> Anthranilate. Chorismate + Ammonia <=> Anthranilate + Pyruvate + H2O (R00985, EC 4.1.3.27). Catalysed by anthranilate synthase component I: CHSO_1714, CHSO_1939; anthranilate synthase component II: CHSO_1713, CHSO_1938. Alternatively: Chorismate + L-Glutamine <=> Anthranilate + Pyruvate + L-Glutamate (R00986, EC 4.1.3.27). Catalysed by anthranilate synthase component I: CHSO_1714, CHSO_1939; anthranilate synthase component II: CHSO_1713, CHSO_1938.
(2) Anthranilate <=> N-(5-Phospho-D-ribosyl)anthranilate. N-(5-Phospho-D-ribosyl)anthranilate + Diphosphate <=> Anthranilate + 5-Phospho-alpha-D-ribose 1-diphosphate (R01073, EC 2.4.2.18). Catalysed by anthranilate phosphoribosyltransferase: CHSO_1712.
(3) N-(5-Phospho-D-ribosyl)anthranilate <=> 1-(2-Carboxyphenylamino)-1-deoxy-D-ribulose 5-phosphate (R03509, EC 5.3.1.24). Catalysed by phosphoribosylanthranilate isomerase: trpF (CHSO_1710).
(4) 1-(2-Carboxyphenylamino)-1-deoxy-D-ribulose 5-phosphate <=> Indoleglycerol phosphate. 1-(2-Carboxyphenylamino)-1-deoxy-D-ribulose 5-phosphate <=> Indoleglycerol phosphate + CO2 + H2O (R03508, EC 4.1.1.48). Catalysed by indole-3-glycerol phosphate synthase: trpC (CHSO_1711).
(5) Indoleglycerol phosphate <=> L-Tryptophan. L-Serine + Indoleglycerol phosphate <=> L-Tryptophan + D-Glyceraldehyde 3-phosphate + H2O (R02722, EC 4.2.1.20). Catalysed by tryptophan synthase alpha chain: CHSO_1706; tryptophan synthase beta chain: CHSO_1707.

## Reaction sequence 4
(1) Acetyl-CoA + Oxaloacetate <=> Citrate. Citrate + CoA <=> Acetyl-CoA + H2O + Oxaloacetate (R00351, EC 2.3.3.1). Catalysed by citrate synthase: CHSO_0049.
(2) Citrate <=> cis-Aconitate. Citrate <=> cis-Aconitate + H2O (R01325, EC 4.2.1.3). Catalysed by aconitate hydratase 2 / 2-methylisocitrate dehydratase: CHSO_4705; aconitate hydratase A / 2-methylisocitrate dehydratase: CHSO_4706.
(3) cis-Aconitate <=> Isocitrate. Isocitrate <=> cis-Aconitate + H2O (R01900, EC 4.2.1.3). Catalysed by aconitate hydratase 2 / 2-methylisocitrate dehydratase: CHSO_4705; aconitate hydratase A / 2-methylisocitrate dehydratase: CHSO_4706.
(4) Isocitrate <=> Glyoxylate. Isocitrate <=> Succinate + Glyoxylate (R00479, EC 4.1.3.1). Catalysed by isocitrate/methylisocitrate lyase: aceA (CHSO_4127).
(5) Acetyl-CoA + Glyoxylate <=> (S)-Malate. (S)-Malate + CoA <=> Acetyl-CoA + H2O + Glyoxylate (R00472, EC 2.3.3.9). Catalysed by malate synthase: mls (CHSO_4128).
(6) (S)-Malate <=> Oxaloacetate. (S)-Malate + NAD+ <=> Oxaloacetate + NADH + H+ (R00342, EC 1.1.1.37). Catalysed by malate dehydrogenase: CHSO_3895.

## Reaction sequence 5
(1) L-Aspartate <=> 4-Phospho-L-aspartate. ATP + L-Aspartate <=> ADP + 4-Phospho-L-aspartate (R00480, EC 2.7.2.4). Catalysed by aspartate kinase: CHSO_3792; bifunctional aspartokinase / homoserine dehydrogenase 1: CHSO_0010, thrA (CHSO_4218).
(2) 4-Phospho-L-aspartate <=> L-Aspartate 4-semialdehyde. L-Aspartate 4-semialdehyde + Orthophosphate + NADP+ <=> 4-Phospho-L-aspartate + NADPH + H+ (R02291, EC 1.2.1.11). Catalysed by aspartate-semialdehyde dehydrogenase: CHSO_0248.
(3) L-Aspartate 4-semialdehyde <=> L-Homoserine. L-Homoserine + NAD+ <=> L-Aspartate 4-semialdehyde + NADH + H+ (R01773, EC 1.1.1.3). Catalysed by bifunctional aspartokinase / homoserine dehydrogenase 1: CHSO_0010, thrA. Alternatively: L-Homoserine + NADP+ <=> L-Aspartate 4-semialdehyde + NADPH + H+ (R01775, EC 1.1.1.3). Catalysed by bifunctional aspartokinase / homoserine dehydrogenase 1: CHSO_0010, thrA.
(4) L-Homoserine <=> O-Phospho-L-homoserine. ATP + L-Homoserine <=> ADP + O-Phospho-L-homoserine (R01771, EC 2.7.1.39). Catalysed by homoserine kinase: thrB (CHSO_4219).
(5) O-Phospho-L-homoserine <=> L-Threonine. O-Phospho-L-homoserine + H2O <=> L-Threonine + Orthophosphate (R01466, EC 4.2.3.1). Catalysed by threonine synthase: thrC (CHSO_4220).

## Reaction sequence 6 (genes listed for only part of it)
(1) Geranylgeranyl diphosphate <=> Prephytoene diphosphate. 2 Geranylgeranyl diphosphate <=> Diphosphate + Prephytoene diphosphate (R02065, EC 2.5.1.32). Catalysed by 15-cis-phytoene synthase: crtB (CHSO_3059).
(2) Prephytoene diphosphate <=> 15-cis-Phytoene. Prephytoene diphosphate <=> Diphosphate + 15-cis-Phytoene (R04218, EC 2.5.1.32). Catalysed by 15-cis-phytoene synthase: crtB.
(3) 15-cis-Phytoene <=> 15,9'-dicis-Phytofluene. Reaction R09653. No gene is listed for this step.
(4) 15,9'-dicis-Phytofluene <=> 9,15,9'-tricis-zeta-Carotene. Reaction R09654. No gene is listed for this step.
(5) 9,15,9'-tricis-zeta-Carotene <=> 9,9'-dicis-zeta-Carotene. Reaction R09655. No gene is listed for this step.
(6) 9,9'-dicis-zeta-Carotene <=> 7,9,9'-tricis-Neurosporene. Reaction R09656. No gene is listed for this step.
(7) 7,9,9'-tricis-Neurosporene <=> 7,9,7',9'-tetracis-Lycopene. Reaction R09658. No gene is listed for this step.
(8) 7,9,7',9'-tetracis-Lycopene <=> Lycopene. Reaction R07512. No gene is listed for this step.
(9) From the product of step 2: 15-cis-Phytoene <=> all-trans-Phytofluene. 15-cis-Phytoene + Acceptor <=> all-trans-Phytofluene + Reduced acceptor (R09692, EC 1.3.99.28, 1.3.99.29, 1.3.99.31). Catalysed by phytoene desaturase: crtI (CHSO_3060).
(10) all-trans-Phytofluene <=> all-trans-zeta-Carotene. all-trans-Phytofluene + Acceptor <=> all-trans-zeta-Carotene + Reduced acceptor (R04787, EC 1.3.99.28, 1.3.99.29, 1.3.99.31). Catalysed by phytoene desaturase: crtI.
(11) all-trans-zeta-Carotene <=> all-trans-Neurosporene. all-trans-zeta-Carotene + Reduced acceptor + Oxygen <=> all-trans-Neurosporene + 2 H2O + Acceptor (R04798, EC 1.3.99.26, 1.3.99.28, 1.3.99.31). Catalysed by phytoene desaturase: crtI.
(12) all-trans-Neurosporene <=> Lycopene. all-trans-Neurosporene + Reduced acceptor + Oxygen <=> Lycopene + Acceptor + 2 H2O (R04800, EC 1.3.99.26, 1.3.99.31). Catalysed by phytoene desaturase: crtI.

## Reaction sequence 7
(1) L-Valine <=> 3-Methyl-2-oxobutanoic acid. Reaction R01214 (ilvE2, CHSO_2242), as in step 5 of reaction sequence 1.
(2) 3-Methyl-2-oxobutanoic acid <=> 2-Dehydropantoate. 5,10-Methylenetetrahydrofolate + 3-Methyl-2-oxobutanoic acid + H2O <=> Tetrahydrofolate + 2-Dehydropantoate (R01226, EC 2.1.2.11). Catalysed by 3-methyl-2-oxobutanoate hydroxymethyltransferase: CHSO_4720.
(3) 2-Dehydropantoate <=> (R)-Pantoate. (R)-Pantoate + NADP+ <=> 2-Dehydropantoate + NADPH + H+ (R02472, EC 1.1.1.169). Catalysed by 2-dehydropantoate 2-reductase: panE (CHSO_2104).
(4) New starting compound: L-Aspartate <=> beta-Alanine. L-Aspartate <=> beta-Alanine + CO2 (R00489, EC 4.1.1.11). Catalysed by aspartate 1-decarboxylase: CHSO_4081.
(5) (R)-Pantoate + beta-Alanine <=> Pantothenate. ATP + (R)-Pantoate + beta-Alanine <=> AMP + Diphosphate + Pantothenate (R02473, EC 6.3.2.1). Catalysed by pantoate--beta-alanine ligase: CHSO_1007.

## Reaction sequence 8
(1) 3-Methyl-2-oxobutanoic acid + Acetyl-CoA <=> alpha-Isopropylmalate. alpha-Isopropylmalate + CoA <=> Acetyl-CoA + 3-Methyl-2-oxobutanoic acid + H2O (R01213, EC 2.3.3.13). Catalysed by 2-isopropylmalate synthase: leuA (CHSO_2518).
(2) alpha-Isopropylmalate <=> (2R,3S)-3-Isopropylmalate. alpha-Isopropylmalate <=> 2-Isopropylmaleate + H2O (R03968, EC 4.2.1.33). Catalysed by 3-isopropylmalate/(R)-2-methylmalate dehydratase large subunit: leuC (CHSO_2519); 3-isopropylmalate/(R)-2-methylmalate dehydratase small subunit: leuD2 (CHSO_2520). Then: (2R,3S)-3-Isopropylmalate <=> 2-Isopropylmaleate + H2O (R04001, EC 4.2.1.33). Catalysed by 3-isopropylmalate/(R)-2-methylmalate dehydratase large subunit: leuC; 3-isopropylmalate/(R)-2-methylmalate dehydratase small subunit: leuD2.
(3) (2R,3S)-3-Isopropylmalate => 4-Methyl-2-oxopentanoate. (2R,3S)-3-Isopropylmalate + NAD+ <=> (2S)-2-Isopropyl-3-oxosuccinate + NADH + H+ (R04426, EC 1.1.1.85). Catalysed by 3-isopropylmalate dehydrogenase: leuB (CHSO_2521). Then: 4-Methyl-2-oxopentanoate + CO2 <=> (2S)-2-Isopropyl-3-oxosuccinate (R01652). Non-enzymatic.

## Reaction sequence 9
(1) D-Glucose 1-phosphate <=> dTDP-glucose. dTTP + D-Glucose 1-phosphate <=> Diphosphate + dTDP-glucose (R02328, EC 2.7.7.24). Catalysed by glucose-1-phosphate thymidylyltransferase: CHSO_0182.
(2) dTDP-glucose <=> dTDP-4-oxo-6-deoxy-D-glucose. dTDP-glucose <=> dTDP-4-oxo-6-deoxy-D-glucose + H2O (R06513, EC 4.2.1.46). Catalysed by dTDP-glucose 4,6-dehydratase: CHSO_0180.
(3) dTDP-4-oxo-6-deoxy-D-glucose <=> dTDP-4-dehydro-beta-L-rhamnose (R06514, EC 5.1.3.13). Catalysed by dTDP-4-dehydrorhamnose 3,5-epimerase: CHSO_3989.
(4) dTDP-4-dehydro-beta-L-rhamnose <=> dTDP-L-rhamnose. dTDP-L-rhamnose + NADP+ <=> dTDP-4-dehydro-beta-L-rhamnose + NADPH + H+ (R02777, EC 1.1.1.133). Catalysed by dTDP-4-dehydrorhamnose reductase: CHSO_4620.

## Reaction sequence 10
(1) Dimethylallyl diphosphate + Isopentenyl diphosphate <=> Geranyl diphosphate. Dimethylallyl diphosphate + Isopentenyl diphosphate <=> Diphosphate + Geranyl diphosphate (R01658, EC 2.5.1.1). Catalysed by geranylgeranyl diphosphate synthase, type II: CHSO_1322.
(2) Geranyl diphosphate + Isopentenyl diphosphate <=> trans,trans-Farnesyl diphosphate. Geranyl diphosphate + Isopentenyl diphosphate <=> Diphosphate + trans,trans-Farnesyl diphosphate (R02003, EC 2.5.1.10). Catalysed by geranylgeranyl diphosphate synthase, type II: CHSO_1322.
(3) trans,trans-Farnesyl diphosphate + Isopentenyl diphosphate <=> Geranylgeranyl diphosphate. trans,trans-Farnesyl diphosphate + Isopentenyl diphosphate <=> Diphosphate + Geranylgeranyl diphosphate (R02061, EC 2.5.1.29). Catalysed by geranylgeranyl diphosphate synthase, type II: CHSO_1322.

## Reaction sequence 11
(1) L-Serine <=> O-Acetyl-L-serine. L-Serine + Acetyl-CoA <=> O-Acetyl-L-serine + CoA (R00586, EC 2.3.1.30). Catalysed by serine O-acetyltransferase: CHSO_0218, cysE (CHSO_2646), CHSO_4000.
(2) O-Acetyl-L-serine + Hydrogen sulfide <=> L-Cysteine. O-Acetyl-L-serine + Hydrogen sulfide <=> L-Cysteine + Acetate (R00897, EC 2.5.1.47). Catalysed by cysteine synthase: CHSO_2647.

## Reaction sequence 12 (genes listed for only part of it)
(1) GTP <=> 2,5-Diamino-6-(5-phospho-D-ribosylamino)pyrimidin-4(3H)-one. GTP + 4 H2O <=> Formate + 2,5-Diamino-6-(5-phospho-D-ribosylamino)pyrimidin-4(3H)-one + 2 Orthophosphate (R00425, EC 3.5.4.25). Catalysed by GTP cyclohydrolase II: ribA2 (CHSO_0711), ribA (CHSO_3054); 3,4-dihydroxy 2-butanone 4-phosphate synthase / GTP cyclohydrolase II: ribBA (CHSO_4190).
(2) 2,5-Diamino-6-(5-phospho-D-ribosylamino)pyrimidin-4(3H)-one <=> 5-Amino-6-(5'-phosphoribosylamino)uracil. 2,5-Diamino-6-(5-phospho-D-ribosylamino)pyrimidin-4(3H)-one + H2O <=> 5-Amino-6-(5'-phosphoribosylamino)uracil + Ammonia (R03459, EC 3.5.4.26). Catalysed by diaminohydroxyphosphoribosylaminopyrimidine deaminase / 5-amino-6-(5-phosphoribosylamino)uracil reductase: CHSO_0896.
(3) 5-Amino-6-(5'-phosphoribosylamino)uracil <=> 5-Amino-6-(5'-phospho-D-ribitylamino)uracil. 5-Amino-6-(5'-phospho-D-ribitylamino)uracil + NADP+ <=> 5-Amino-6-(5'-phosphoribosylamino)uracil + NADPH + H+ (R03458, EC 1.1.1.193). Catalysed by diaminohydroxyphosphoribosylaminopyrimidine deaminase / 5-amino-6-(5-phosphoribosylamino)uracil reductase: CHSO_0896.
(4) 5-Amino-6-(5'-phospho-D-ribitylamino)uracil <=> 5-Amino-6-(1-D-ribitylamino)uracil. Reaction R07280. No gene is listed for this step.
(5) New starting compound: D-Ribulose 5-phosphate <=> L-3,4-Dihydroxybutan-2-one 4-phosphate. D-Ribulose 5-phosphate <=> L-3,4-Dihydroxybutan-2-one 4-phosphate + Formate (R07281, EC 4.1.99.12). Catalysed by 3,4-dihydroxy 2-butanone 4-phosphate synthase: ribB (CHSO_0427), ribB (CHSO_4381); 3,4-dihydroxy 2-butanone 4-phosphate synthase / GTP cyclohydrolase II: ribBA.
(6) 5-Amino-6-(1-D-ribitylamino)uracil + L-3,4-Dihydroxybutan-2-one 4-phosphate <=> 6,7-Dimethyl-8-(D-ribityl)lumazine. 5-Amino-6-(1-D-ribitylamino)uracil + L-3,4-Dihydroxybutan-2-one 4-phosphate <=> 6,7-Dimethyl-8-(D-ribityl)lumazine + 2 H2O + Orthophosphate (R04457, EC 2.5.1.78). Catalysed by 6,7-dimethyl-8-ribityllumazine synthase: CHSO_0382.
(7) 6,7-Dimethyl-8-(D-ribityl)lumazine <=> Riboflavin. 2 6,7-Dimethyl-8-(D-ribityl)lumazine <=> Riboflavin + 5-Amino-6-(1-D-ribitylamino)uracil (R00066, EC 2.5.1.9). Catalysed by riboflavin synthase: CHSO_4528.
(8) Riboflavin <=> FMN. ATP + Riboflavin <=> ADP + FMN (R00549, EC 2.7.1.26). Catalysed by riboflavin kinase / FMN adenylyltransferase: CHSO_2731.
(9) FMN <=> FAD. ATP + FMN <=> Diphosphate + FAD (R00161, EC 2.7.7.2). Catalysed by riboflavin kinase / FMN adenylyltransferase: CHSO_2731.

## Reaction sequence 13 (genes listed for only part of it)
(1) Chorismate <=> Isochorismate (R01717, EC 5.4.4.2). Catalysed by isochorismate synthase: CHSO_3758.
(2) Isochorismate <=> 2-Succinyl-5-enolpyruvyl-6-hydroxy-3-cyclohexene-1-carboxylate. Isochorismate + 2-Oxoglutarate <=> 2-Succinyl-5-enolpyruvyl-6-hydroxy-3-cyclohexene-1-carboxylate + CO2 (R08165, EC 2.2.1.9). Catalysed by 2-succinyl-5-enolpyruvyl-6-hydroxy-3-cyclohexene-1-carboxylate synthase: menD (CHSO_0669).
(3) 2-Succinyl-5-enolpyruvyl-6-hydroxy-3-cyclohexene-1-carboxylate <=> (1R,6R)-6-Hydroxy-2-succinylcyclohexa-2,4-diene-1-carboxylate. Reaction R08166. No gene is listed for this step.
(4) (1R,6R)-6-Hydroxy-2-succinylcyclohexa-2,4-diene-1-carboxylate <=> 2-Succinylbenzoate. 2-Succinylbenzoate + H2O <=> (1R,6R)-6-Hydroxy-2-succinylcyclohexa-2,4-diene-1-carboxylate (R04031, EC 4.2.1.113). Catalysed by o-succinylbenzoate synthase: CHSO_3790.
(5) 2-Succinylbenzoate <=> 2-Succinylbenzoyl-CoA. ATP + 2-Succinylbenzoate + CoA <=> AMP + Diphosphate + 2-Succinylbenzoyl-CoA (R04030, EC 6.2.1.26). Catalysed by o-succinylbenzoate---CoA ligase: CHSO_4284.
(6) 2-Succinylbenzoyl-CoA <=> 1,4-Dihydroxy-2-naphthoyl-CoA. 2-Succinylbenzoyl-CoA <=> 1,4-Dihydroxy-2-naphthoyl-CoA + H2O (R07263, EC 4.1.3.36). Catalysed by naphthoate synthase: menB (CHSO_2759).
(7) 1,4-Dihydroxy-2-naphthoyl-CoA <=> 1,4-Dihydroxy-2-naphthoate. 1,4-Dihydroxy-2-naphthoyl-CoA + H2O <=> 1,4-Dihydroxy-2-naphthoate + CoA (R07262, EC 3.1.2.28). Catalysed by 1,4-dihydroxy-2-naphthoyl-CoA hydrolase: CHSO_3757.
(8) 1,4-Dihydroxy-2-naphthoate + all-trans-Polyprenyl diphosphate <=> Demethylmenaquinol. all-trans-Polyprenyl diphosphate + 1,4-Dihydroxy-2-naphthoate <=> Demethylmenaquinol + Diphosphate + CO2 (R10757, EC 2.5.1.74). Catalysed by 1,4-dihydroxy-2-naphthoate polyprenyltransferase: menA (CHSO_2758).
(9) Demethylmenaquinol <=> Menaquinol. Demethylmenaquinol + S-Adenosyl-L-methionine <=> Menaquinol + S-Adenosyl-L-homocysteine (R09736, EC 2.1.1.163). Catalysed by demethylmenaquinone methyltransferase / 2-methoxy-6-polyprenyl-1,4-benzoquinol methylase: ubiE (CHSO_1744).

## Reaction sequence 14 (genes listed for only part of it)
(1) L-Aspartate <=> 4-Phospho-L-aspartate. Reaction R00480 (CHSO_3792, CHSO_0010, thrA), as in step 1 of reaction sequence 5.
(2) 4-Phospho-L-aspartate <=> L-Aspartate 4-semialdehyde. Reaction R02291 (CHSO_0248), as in step 2 of reaction sequence 5.
(3) L-Aspartate 4-semialdehyde <=> (2S,4S)-4-Hydroxy-2,3,4,5-tetrahydrodipicolinate. L-Aspartate 4-semialdehyde + Pyruvate <=> (2S,4S)-4-Hydroxy-2,3,4,5-tetrahydrodipicolinate + H2O (R10147, EC 4.3.3.7). Catalysed by 4-hydroxy-tetrahydrodipicolinate synthase: CHSO_0984, CHSO_2556.
(4) (2S,4S)-4-Hydroxy-2,3,4,5-tetrahydrodipicolinate <=> 2,3,4,5-Tetrahydrodipicolinate. 2,3,4,5-Tetrahydrodipicolinate + NAD+ + H2O <=> (2S,4S)-4-Hydroxy-2,3,4,5-tetrahydrodipicolinate + NADH + H+ (R04198, EC 1.17.1.8). Catalysed by 4-hydroxy-tetrahydrodipicolinate reductase: CHSO_1346. Alternatively: 2,3,4,5-Tetrahydrodipicolinate + NADP+ + H2O <=> (2S,4S)-4-Hydroxy-2,3,4,5-tetrahydrodipicolinate + NADPH + H+ (R04199, EC 1.17.1.8). Catalysed by 4-hydroxy-tetrahydrodipicolinate reductase: CHSO_1346.
(5) 2,3,4,5-Tetrahydrodipicolinate <=> LL-2,6-Diaminoheptanedioate. Reaction R07613. No gene is listed for this step.
(6) LL-2,6-Diaminoheptanedioate <=> meso-2,6-Diaminoheptanedioate (R02735, EC 5.1.1.7). Catalysed by diaminopimelate epimerase: CHSO_1831.
(7) meso-2,6-Diaminoheptanedioate <=> L-Lysine. meso-2,6-Diaminoheptanedioate <=> L-Lysine + CO2 (R00451, EC 4.1.1.20). Catalysed by diaminopimelate decarboxylase: CHSO_4814.

## Reaction sequence 15 (genes listed for only part of it)
(1) L-Glutamate <=> L-Glutamyl-tRNA(Glu). tRNA(Glu) + L-Glutamate + ATP <=> L-Glutamyl-tRNA(Glu) + Diphosphate + AMP (R05578, EC 6.1.1.17). Catalysed by glutamyl-tRNA synthetase: CHSO_4546.
(2) L-Glutamyl-tRNA(Glu) <=> (S)-4-Amino-5-oxopentanoate. L-Glutamyl-tRNA(Glu) + NADPH + H+ <=> (S)-4-Amino-5-oxopentanoate + tRNA(Glu) + NADP+ (R04109, EC 1.2.1.70). Catalysed by glutamyl-tRNA reductase: CHSO_0356.
(3) (S)-4-Amino-5-oxopentanoate <=> 5-Aminolevulinate. 5-Aminolevulinate <=> (S)-4-Amino-5-oxopentanoate (R02272, EC 5.4.3.8). Catalysed by glutamate-1-semialdehyde 2,1-aminomutase: hemL (CHSO_3843).
(4) 5-Aminolevulinate <=> Porphobilinogen. 2 5-Aminolevulinate <=> Porphobilinogen + 2 H2O (R00036, EC 4.2.1.24). Catalysed by porphobilinogen synthase: CHSO_3968.
(5) Porphobilinogen <=> Hydroxymethylbilane. 4 Porphobilinogen + H2O <=> Hydroxymethylbilane + 4 Ammonia (R00084, EC 2.5.1.61). Catalysed by hydroxymethylbilane synthase: CHSO_0357.
(6) Hydroxymethylbilane <=> Uroporphyrinogen III. Reaction R03165. No gene is listed for this step.
(7) Uroporphyrinogen III <=> Coproporphyrinogen III. Uroporphyrinogen III <=> Coproporphyrinogen III + 4 CO2 (R03197, EC 4.1.1.37). Catalysed by uroporphyrinogen decarboxylase: CHSO_0359.
(8) Coproporphyrinogen III <=> Protoporphyrinogen IX. Coproporphyrinogen III + 2 S-Adenosyl-L-methionine <=> Protoporphyrinogen IX + 2 CO2 + 2 L-Methionine + 2 5'-Deoxyadenosine (R06895, EC 1.3.98.3). Catalysed by oxygen-independent coproporphyrinogen III oxidase: CHSO_1836.
(9) Protoporphyrinogen IX => Protoporphyrin. Protoporphyrinogen IX + 3 Acceptor <=> Protoporphyrin + 3 Reduced acceptor (R12605, EC 1.3.99.-). Catalysed by protoporphyrinogen IX oxidase: CHSO_1677.
(10) Protoporphyrin <=> Heme. Reaction R00310. No gene is listed for this step.

## Reaction sequence 16 (genes listed for only part of it)
(1) L-Glutamyl-tRNA(Glu) <=> (S)-4-Amino-5-oxopentanoate. Reaction R04109 (CHSO_0356), as in step 2 of reaction sequence 15.
(2) (S)-4-Amino-5-oxopentanoate <=> 5-Aminolevulinate. Reaction R02272 (hemL), as in step 3 of reaction sequence 15.
(3) 5-Aminolevulinate <=> Porphobilinogen. Reaction R00036 (CHSO_3968), as in step 4 of reaction sequence 15.
(4) Porphobilinogen <=> Hydroxymethylbilane. Reaction R00084 (CHSO_0357), as in step 5 of reaction sequence 15.
(5) Hydroxymethylbilane <=> Uroporphyrinogen III. Reaction R03165. No gene is listed for this step.
(6) Uroporphyrinogen III <=> Precorrin 2. 2 S-Adenosyl-L-methionine + Uroporphyrinogen III <=> 2 S-Adenosyl-L-homocysteine + Precorrin 2 (R03194, EC 2.1.1.107). Catalysed by uroporphyrin-III C-methyltransferase / precorrin-2 dehydrogenase / sirohydrochlorin ferrochelatase: cysG2 (CHSO_2648).
(7) Precorrin 2 <=> Sirohydrochlorin. Precorrin 2 + NAD+ <=> Sirohydrochlorin + NADH + H+ (R03947, EC 1.3.1.76). Catalysed by uroporphyrin-III C-methyltransferase / precorrin-2 dehydrogenase / sirohydrochlorin ferrochelatase: cysG2.
(8) Sirohydrochlorin <=> Siroheme. Siroheme + 2 H+ <=> Fe2+ + Sirohydrochlorin (R02864, EC 4.99.1.4). Catalysed by uroporphyrin-III C-methyltransferase / precorrin-2 dehydrogenase / sirohydrochlorin ferrochelatase: cysG2.

## Reaction sequence 17 (genes listed for only part of it)
(1) Phosphoenolpyruvate + D-Erythrose 4-phosphate <=> 2-Dehydro-3-deoxy-D-arabino-heptonate 7-phosphate. Reaction R01826. No gene is listed for this step.
(2) 2-Dehydro-3-deoxy-D-arabino-heptonate 7-phosphate <=> 3-Dehydroquinate. 2-Dehydro-3-deoxy-D-arabino-heptonate 7-phosphate <=> 3-Dehydroquinate + Orthophosphate (R03083, EC 4.2.3.4). Catalysed by 3-dehydroquinate synthase: CHSO_2542.
(3) 3-Dehydroquinate <=> 3-Dehydroshikimate. 3-Dehydroquinate <=> 3-Dehydroshikimate + H2O (R03084, EC 4.2.1.10). Catalysed by 3-dehydroquinate dehydratase II: CHSO_0167.
(4) 3-Dehydroshikimate <=> Shikimate. Reaction R02413. No gene is listed for this step.
(5) Shikimate <=> Shikimate 3-phosphate. ATP + Shikimate <=> ADP + Shikimate 3-phosphate (R02412, EC 2.7.1.71). Catalysed by shikimate kinase: CHSO_1006.
(6) Shikimate 3-phosphate <=> 5-O-(1-Carboxyvinyl)-3-phosphoshikimate. Phosphoenolpyruvate + Shikimate 3-phosphate <=> Orthophosphate + 5-O-(1-Carboxyvinyl)-3-phosphoshikimate (R03460, EC 2.5.1.19). Catalysed by 3-phosphoshikimate 1-carboxyvinyltransferase: CHSO_4600.
(7) 5-O-(1-Carboxyvinyl)-3-phosphoshikimate <=> Chorismate. 5-O-(1-Carboxyvinyl)-3-phosphoshikimate <=> Chorismate + Orthophosphate (R01714, EC 4.2.3.5). Catalysed by chorismate synthase: CHSO_4228.

## Reaction sequence 18 (genes listed for only part of it)
(1) Acetyl-CoA <=> Acetoacetyl-CoA. 2 Acetyl-CoA <=> CoA + Acetoacetyl-CoA (R00238, EC 2.3.1.16, 2.3.1.9). Catalysed by acetyl-CoA C-acetyltransferase: fadI (CHSO_0305), atoB2 (CHSO_2345), CHSO_2793; acetyl-CoA acyltransferase: CHSO_2394.
(2) Acetoacetyl-CoA + Acetyl-CoA <=> (S)-3-Hydroxy-3-methylglutaryl-CoA. (S)-3-Hydroxy-3-methylglutaryl-CoA + CoA <=> Acetyl-CoA + H2O + Acetoacetyl-CoA (R01978, EC 2.3.3.10). Catalysed by hydroxymethylglutaryl-CoA synthase: CHSO_3825.
(3) (S)-3-Hydroxy-3-methylglutaryl-CoA <=> (R)-Mevalonate. Reaction R02082. No gene is listed for this step.
(4) (R)-Mevalonate <=> (R)-5-Phosphomevalonate. ATP + (R)-Mevalonate <=> ADP + (R)-5-Phosphomevalonate (R02245, EC 2.7.1.36). Catalysed by mevalonate kinase: CHSO_2791.
(5) (R)-5-Phosphomevalonate <=> (R)-5-Diphosphomevalonate. Reaction R03245. No gene is listed for this step.
(6) (R)-5-Diphosphomevalonate <=> Isopentenyl diphosphate. ATP + (R)-5-Diphosphomevalonate <=> ADP + Orthophosphate + Isopentenyl diphosphate + CO2 (R01121, EC 4.1.1.33). Catalysed by diphosphomevalonate decarboxylase: CHSO_3732.
(7) Isopentenyl diphosphate <=> Dimethylallyl diphosphate (R01123, EC 5.3.3.2). Catalysed by isopentenyl-diphosphate Delta-isomerase: CHSO_1760.

## Reaction sequence 19 (genes listed for only part of it)
(1) Ammonia <=> L-Glutamine. ATP + L-Glutamate + Ammonia <=> ADP + Orthophosphate + L-Glutamine (R00253, EC 6.3.1.2). Catalysed by glutamine synthetase: CHSO_0349.
(2) L-Glutamine <=> Carbamoyl phosphate. 2 ATP + L-Glutamine + HCO3- + H2O <=> 2 ADP + Orthophosphate + L-Glutamate + Carbamoyl phosphate (R00575, EC 6.3.5.5). Catalysed by carbamoyl-phosphate synthase large subunit: carB (CHSO_1876); carbamoyl-phosphate synthase small subunit: CHSO_1875.
(3) Carbamoyl phosphate <=> L-Citrulline. Reaction R01398. No gene is listed for this step.
(4) L-Citrulline <=> N-(L-Arginino)succinate. ATP + L-Citrulline + L-Aspartate <=> AMP + Diphosphate + N-(L-Arginino)succinate (R01954, EC 6.3.4.5). Catalysed by argininosuccinate synthase: argG (CHSO_1866).
(5) N-(L-Arginino)succinate <=> L-Arginine. N-(L-Arginino)succinate <=> Fumarate + L-Arginine (R01086, EC 4.3.2.1). Catalysed by argininosuccinate lyase: argH (CHSO_1872).
(6) L-Arginine <=> CO2 + Ammonia. Reaction R13308. No gene is listed for this step.

## Reaction sequence 20
(1) Chorismate <=> Prephenate (R01715, EC 5.4.99.5). Catalysed by chorismate mutase: CHSO_2230.
(2) Prephenate <=> Phenylpyruvate. Prephenate <=> Phenylpyruvate + H2O + CO2 (R01373, EC 4.2.1.51). Catalysed by prephenate dehydratase: CHSO_1770.
(3) Phenylpyruvate <=> L-Phenylalanine. L-Phenylalanine + 2-Oxoglutarate <=> Phenylpyruvate + L-Glutamate (R00694, EC 2.6.1.1, 2.6.1.9). Catalysed by aspartate aminotransferase: CHSO_2262, CHSO_2741, CHSO_4165; histidinol-phosphate aminotransferase: hisC.

## Reaction sequence 21 (genes listed for only part of it)
(1) D-Glucose 1-phosphate <=> ADP-glucose. ATP + D-Glucose 1-phosphate <=> Diphosphate + ADP-glucose (R00948, EC 2.7.7.27). Catalysed by glucose-1-phosphate adenylyltransferase: glgC (CHSO_2847).
(2) ADP-glucose <=> Amylose. ADP-glucose + Amylose <=> ADP + Amylose (R02421, EC 2.4.1.21). Catalysed by starch synthase: CHSO_1008, glgA (CHSO_2849).
(3) Amylose <=> Starch (R02110, EC 2.4.1.18). Catalysed by 1,4-alpha-glucan branching enzyme: glgB (CHSO_2850).
(4) Starch <=> Maltodextrin. Reaction R11261. No gene is listed for this step.
(5) Maltodextrin <=> 1-alpha-D-[(1->4)-alpha-D-Glucosyl](n-1)-alpha-D-glucopyranoside. Reaction R01824. No gene is listed for this step.
(6) 1-alpha-D-[(1->4)-alpha-D-Glucosyl](n-1)-alpha-D-glucopyranoside <=> alpha,alpha-Trehalose. Reaction R11256. No gene is listed for this step.

## Reaction sequence 22 (genes listed for only part of it)
(1) Lycopene <=> gamma-Carotene. Reaction R05341. No gene is listed for this step.
(2) gamma-Carotene <=> beta-Carotene. Reaction R03824. No gene is listed for this step.
(3) beta-Carotene <=> beta-Cryptoxanthin. beta-Carotene + 2 Reduced ferredoxin + H+ + Oxygen <=> beta-Cryptoxanthin + 2 Oxidized ferredoxin + H2O (R07558, EC 1.14.15.24). Catalysed by beta-carotene 3-hydroxylase: crtZ (CHSO_3057).
(4) beta-Cryptoxanthin <=> Zeaxanthin. beta-Cryptoxanthin + 2 Reduced ferredoxin + H+ + Oxygen <=> Zeaxanthin + 2 Oxidized ferredoxin + H2O (R07559, EC 1.14.15.24). Catalysed by beta-carotene 3-hydroxylase: crtZ.

## Further reactions
  3-Oxo-OPC8-CoA <=> OPC6-CoA. OPC6-CoA + Acetyl-CoA <=> CoA + 3-Oxo-OPC8-CoA (R07891, EC 2.3.1.16). Catalysed by acetyl-CoA acyltransferase: CHSO_2394.
  3-Oxo-OPC6-CoA <=> OPC4-CoA. OPC4-CoA + Acetyl-CoA <=> CoA + 3-Oxo-OPC6-CoA (R07895, EC 2.3.1.16). Catalysed by acetyl-CoA acyltransferase: CHSO_2394.
  3-Oxo-OPC4-CoA <=> (+)-7-Isojasmonic acid CoA. (+)-7-Isojasmonic acid CoA + Acetyl-CoA <=> CoA + 3-Oxo-OPC4-CoA (R07899, EC 2.3.1.16). Catalysed by acetyl-CoA acyltransferase: CHSO_2394.
  (S)-3-Hydroxy-3-methylglutaryl-CoA <=> (R)-Mevalonate. (R)-Mevalonate + CoA + 2 NAD+ <=> (S)-3-Hydroxy-3-methylglutaryl-CoA + 2 NADH + 2 H+ (R02081, EC 1.1.1.88). Catalysed by hydroxymethylglutaryl-CoA reductase: CHSO_4259.
  2-Phosphoglycolate <=> Glycolate. 2-Phosphoglycolate + H2O <=> Glycolate + Orthophosphate (R01334, EC 3.1.3.18). Catalysed by phosphoglycolate phosphatase: CHSO_3032.
  Hydrogen peroxide <=> Oxygen. 2 Hydrogen peroxide <=> Oxygen + 2 H2O (R00009, EC 1.11.1.6). Catalysed by catalase: CHSO_4690.
  Glycine <=> L-Serine. 5,10-Methylenetetrahydrofolate + Glycine + H2O <=> Tetrahydrofolate + L-Serine (R00945, EC 2.1.2.1). Catalysed by glycine hydroxymethyltransferase: CHSO_4009.
  Hydroxypyruvate <=> D-Glycerate. D-Glycerate + NAD+ <=> Hydroxypyruvate + NADH + H+ (R01388, EC 1.1.1.26). Catalysed by glyoxylate reductase: gyaR (CHSO_3137).
  Glycine <=> Ammonia. Glycine + Tetrahydrofolate + NAD+ <=> 5,10-Methylenetetrahydrofolate + Ammonia + CO2 + NADH + H+ (R01221, EC 1.4.1.27). Catalysed by glycine cleavage system P protein (glycine dehydrogenase): CHSO_3093; dihydrolipoyl dehydrogenase: CHSO_1819, CHSO_2966, CHSO_3505; glycine cleavage system T protein (aminomethyltransferase): CHSO_1758; glycine cleavage system H protein: CHSO_0808.
  2-Methoxy-6-all-trans-polyprenyl-1,4-benzoquinol <=> 5-Methoxy-2-methyl-3-(all-trans-polyprenyl)benzene-1,4-diol. S-Adenosyl-L-methionine + 2-Methoxy-6-all-trans-polyprenyl-1,4-benzoquinol <=> S-Adenosyl-L-homocysteine + 5-Methoxy-2-methyl-3-(all-trans-polyprenyl)benzene-1,4-diol (R09737, EC 2.1.1.201). Catalysed by demethylmenaquinone methyltransferase / 2-methoxy-6-polyprenyl-1,4-benzoquinol methylase: ubiE.
  3,4-Dihydroxy-L-phenylalanine <=> 4,5-seco-Dopa. 3,4-Dihydroxy-L-phenylalanine + Oxygen <=> 4,5-seco-Dopa (R08836, EC 1.13.11.-). Catalysed by 4,5-DOPA dioxygenase extradiol: CHSO_0819.
  D-Fructose 6-phosphate <=> D-Mannose 6-phosphate. D-Mannose 6-phosphate <=> D-Fructose 6-phosphate (R00772, EC 5.3.1.8). Catalysed by mannose-6-phosphate isomerase: pmi (CHSO_0291).
  D-Mannose 6-phosphate <=> D-Mannose 1-phosphate (R01818, EC 5.4.2.8). Catalysed by phosphomannomutase: glmM (CHSO_0594).
  D-Mannose 1-phosphate <=> GDP-mannose. GTP + D-Mannose 1-phosphate <=> Diphosphate + GDP-mannose (R00885, EC 2.7.7.13). Catalysed by mannose-1-phosphate guanylyltransferase: manC (CHSO_0501).
  Anthraniloyl-CoA <=> 2-Methylquinolin-4-ol. Anthraniloyl-CoA + 2 Malonyl-CoA <=> 2-Methylquinolin-4-ol + 3 CO2 + 3 CoA (R12049, EC 2.3.1.-). Catalysed by acyl carrier protein: CHSO_4454.

The pathway described above: Biosynthesis of secondary metabolites - Chryseobacterium sp. StRB126
KEGG pathway chz01110
Class: Pathway map
